One subsystem of KBase model GCF_000230695.2, a genome-scale metabolic model of Rhodanobacter denitrificans: 4 reactions and 8 genes.
The model file names no subsystems; reactions are grouped by the subsystem or pathway that their identifiers have in BiGG, VMH, KEGG or MetaCyc, so a group may be only a fragment of its pathway.

- 3-Hydroxypropanoyl-CoA <=> H2O + Acrylyl-CoA in the cytosol. 3-Hydroxypropionyl-CoA hydro-lyase (EC 4.2.1.116, 4.2.1.17), encoded by R2APBS1_RS08705 and R2APBS1_RS12555 and R2APBS1_RS12580 and R2APBS1_RS10950.
- L-Aspartate + H+ => CO2 + beta-Alanine in the cytosol. L-aspartate 1-carboxy-lyase (beta-alanine-forming) (EC 4.1.1.11, 4.1.1.15), encoded by R2APBS1_RS12615.
- NADH + 2 H+ + beta-Alanine <=> H2O + NAD + 3-Aminopropanal in the cytosol. 3-aminopropanal:NAD+ oxidoreductase (EC 1.2.1.-, 1.2.1.19, 1.2.1.3), encoded by R2APBS1_RS01295 and R2APBS1_RS00470.
- ATP + beta-Alanine + Pantoate => PPi + AMP + 2 H+ + PAN in the cytosol. (R)-Pantoate:beta-alanine ligase (AMP-forming) (EC 6.3.2.1), encoded by R2APBS1_RS12620.

Subsystem: beta-Alanine metabolism